Cell wall biosynthesis in Prevotella enoeca JCM 12259
Subsystem of AGORA 1.03 Prevotella enoeca JCM 12259, a genome-scale metabolic model of Prevotella enoeca JCM 12259. It holds 31 reactions and 23 genes.

1. D-alanine-polyphosphoribitol ligase (ALAPGPL)
   45 D-alanine + 45 ATP + Prenol-45n teichoic acid -> 45 AMP + 45 Water + 45 Diphosphate + Prenol-45n teichoic acid-alanine substituted  (cytosol)
   Genes: unknown gene and g.242258.CDS.2518 and unknown genes

2. R07384 (CDPEAS)
   CMP + 2 proton + Plasmenylethanolamine <-> 1-Alkenyl-2-acylglycerol + CDP-ethanolamine(1-)  (cytosol)
   Genes: g.242258.CDS.856

3. Ethanolamine ammonia-lyase (ETHAAL), EC 4.3.1.7
   Ethanolamine -> acetaldehyde + Ammonium  (cytosol)
   Genes: g.242258.CDS.260 or g.242258.CDS.797

4. glucosamine-1-phosphate N-acetyltransferase (G1PACT), EC 2.3.1.157, 2.3.1.4
   Acetyl-CoA + D-Glucosamine 1-phosphate -> N-Acetyl-D-glucosamine 1-phosphate + Coenzyme A + proton  (cytosol)
   Genes: unknown gene

5. glutamine synthetase (uaaAgld) (GLNSP1), EC 6.3.1.2
   ATP + Ammonium + Undecaprenyl-diphospho-N-acetylmuramoyl-(N-acetylglucosamine)-L-alanyl-D-glutamyl-L-lysyl-D-alanyl-D-alanine -> ADP + proton + hydrogenphosphate + Undecaprenyl-diphospho-N-acetylmuramoyl-(N-acetylglucosamine)-L-alanyl-D-glutaminyl-L-lysyl-D-alanyl-D-alanine  (cytosol)
   Genes: g.242258.CDS.2498

6. phosphoglucosamine mutase (PGAMT), EC 5.4.2.10
   D-Glucosamine 1-phosphate <-> D-Glucosamine 6-phosphate  (cytosol)
   Genes: g.242258.CDS.949

7. DTDP-4-Dehydrorhamnose 3, 5-Epimerase (TDPDRE), EC 5.1.3.13
   dTDP-4-dehydro-6-deoxy-alpha-D-glucose(2-) -> dTDP-4-dehydro-6-deoxy-L-mannose(2-)  (cytosol)
   Genes: g.242258.CDS.1920

8. myristoyl-lipoteichoic acid synthesis (n=24), linked, N-acetylglucosamine substituted (TECA5S140)
   Myristoyllipoteichoic acid (n=24), linked, unsubstituted + 24 UDP-N-acetyl-alpha-D-glucosamine(2-) <-> 24 proton + Myristoyllipoteichoic acid (n=24), linked, N-acetyl-D-glucosamine + 24 UDP  (cytosol)
   Genes: g.242258.CDS.562

9. palmitoyl-lipoteichoic acid synthesis (n=24), linked, N-acetylglucosamine substituted (TECA5S160)
   Palmitoyllipoteichoic acid (n=24), linked, unsubstituted + 24 UDP-N-acetyl-alpha-D-glucosamine(2-) <-> 24 proton + Palmitoyllipoteichoic acid (n=24), linked, N-acetyl-D-glucosamine + 24 UDP  (cytosol)
   Genes: g.242258.CDS.562

10. stearoyl-lipoteichoic acid synthesis (n=24), linked, N-acetylglucosamine substituted (TECA5S180)
   Stearoyllipoteichoic acid (n=24), linked, unsubstituted + 24 UDP-N-acetyl-alpha-D-glucosamine(2-) <-> 24 proton + Stearoyllipoteichoic acid (n=24), linked, N-acetyl-D-glucosamine + 24 UDP  (cytosol)
   Genes: g.242258.CDS.562

11. anteisopentadecanoyl-lipoteichoic acid synthesis (n=24), linked, N-acetylglucosamine substituted (TECA5SAI15)
   Anteisopentadecanoyllipoteichoic acid (n=24), linked, unsubstituted + 24 UDP-N-acetyl-alpha-D-glucosamine(2-) <-> Anteisopentadecanoyllipoteichoic acid (n=24), linked, N-acetyl-D-glucosamine + 24 proton + 24 UDP  (cytosol)
   Genes: g.242258.CDS.562

12. anteisoheptadecanoyl-lipoteichoic acid synthesis (n=24), linked, N-acetylglucosamine substituted (TECA5SAI17)
   Anteisoheptadecanoyllipoteichoic acid (n=24), linked, unsubstituted + 24 UDP-N-acetyl-alpha-D-glucosamine(2-) <-> Anteisoheptadecanoyllipoteichoic acid (n=24), linked, N-acetyl-D-glucosamine + 24 proton + 24 UDP  (cytosol)
   Genes: g.242258.CDS.562

13. isotetradecanoyl-lipoteichoic acid synthesis (n=24), linked, N-acetylglucosamine substituted (TECA5SI14)
   Isotetradecanoyllipoteichoic acid (n=24), linked, unsubstituted + 24 UDP-N-acetyl-alpha-D-glucosamine(2-) <-> 24 proton + Isotetradecanoyllipoteichoic acid (n=24), linked, N-acetyl-D-glucosamine + 24 UDP  (cytosol)
   Genes: g.242258.CDS.562

14. isopentadecanoyl-lipoteichoic acid synthesis (n=24), linked, N-acetylglucosamine substituted (TECA5SI15)
   Isopentadecanoyllipoteichoic acid (n=24), linked, unsubstituted + 24 UDP-N-acetyl-alpha-D-glucosamine(2-) <-> 24 proton + Isopentadecanoyllipoteichoic acid (n=24), linked, N-acetyl-D-glucosamine + 24 UDP  (cytosol)
   Genes: g.242258.CDS.562

15. isohexadecanoyl-lipoteichoic acid synthesis (n=24), linked, N-acetylglucosamine substituted (TECA5SI16)
   Isohexadecanoyllipoteichoic acid (n=24), linked, unsubstituted + 24 UDP-N-acetyl-alpha-D-glucosamine(2-) <-> 24 proton + Isohexadecanoyllipoteichoic acid (n=24), linked, N-acetyl-D-glucosamine + 24 UDP  (cytosol)
   Genes: g.242258.CDS.562

16. isoheptadecanoyl-lipoteichoic acid synthesis (n=24), linked, N-acetylglucosamine substituted (TECA5SI17)
   Isoheptadecanoyllipoteichoic acid (n=24), linked, unsubstituted + 24 UDP-N-acetyl-alpha-D-glucosamine(2-) <-> 24 proton + Isoheptadecanoyllipoteichoic acid (n=24), linked, N-acetyl-D-glucosamine + 24 UDP  (cytosol)
   Genes: g.242258.CDS.562

17. UDP-N-acetylenolpyruvoylglucosamine reductase (UAPGR), EC 1.3.1.98
   proton + Nicotinamide adenine dinucleotide phosphate - reduced + UDP-N-acetyl-3-O-(1-carboxyvinyl)-D-glucosamine -> Nicotinamide adenine dinucleotide phosphate + UDP-N-acetylmuramate  (cytosol)
   Genes: g.242258.CDS.1131

18. UDP-N-acetylmuramoyl-L-alanine synthetase (UAMAS), EC 6.3.2.8
   L-alanine + ATP + UDP-N-acetylmuramate -> ADP + proton + hydrogenphosphate + UDP-N-acetylmuramoyl-L-alanine  (cytosol)
   Genes: g.242258.CDS.571

19. UDP-N-acetylmuramoyl-L-alanyl-D-glutamate synthetase (UAMAGS), EC 6.3.2.9
   ATP + D-Glutamate + UDP-N-acetylmuramoyl-L-alanine -> ADP + proton + hydrogenphosphate + UDP-N-acetylmuramoyl-L-alanyl-D-glutamate  (cytosol)
   Genes: g.242258.CDS.874

20. UDP-N-acetylmuramoyl-L-alanyl-D-glutamyl-meso-2,6-diaminopimelate synthetase (UAAGDS), EC 6.3.2.13
   meso-2,6-Diaminoheptanedioate + ATP + UDP-N-acetylmuramoyl-L-alanyl-D-glutamate -> ADP + proton + hydrogenphosphate + UDP-N-acetylmuramoyl-L-alanyl-D-gamma-glutamyl-meso-2,6-diaminopimelate  (cytosol)
   Genes: g.242258.CDS.63 or g.242258.CDS.162 or g.242258.CDS.112

21. UDP-N-acetylmuramoyl-L-alanyl-D-glutamyl-meso-2,6-diaminopimeloyl-D-alanyl-D-alanine synthetase (UGMDDS), EC 6.3.2.10
   D-Alanyl-D-alanine + ATP + UDP-N-acetylmuramoyl-L-alanyl-D-gamma-glutamyl-meso-2,6-diaminopimelate -> ADP + proton + hydrogenphosphate + UDP-N-acetylmuramoyl-L-alanyl-D-glutamyl-meso-2,6-diaminopimeloyl-D-alanyl-D-alanine  (cytosol)
   Genes: g.242258.CDS.824 or g.242258.CDS.501 or g.242258.CDS.461

22. phospho-N-acetylmuramoyl-pentapeptide-transferase (meso-2,6-diaminopimelate) (PAPPT3), EC 2.7.8.13
   Undecaprenyl phosphate + UDP-N-acetylmuramoyl-L-alanyl-D-glutamyl-meso-2,6-diaminopimeloyl-D-alanyl-D-alanine -> Undecaprenyl-diphospho-N-acetylmuramoyl-L-alanyl-D-glutamyl-meso-2,6-diaminopimeloyl-D-alanyl-D-alanine + UMP  (cytosol)
   Genes: g.242258.CDS.856

23. UDP-N-acetylglucosamine-N-acetylmuramyl-(pentapeptide)pyrophosphoryl-undecaprenol N-acetylglucosamine transferase (UAGPT3), EC 2.4.1.227
   UDP-N-acetyl-alpha-D-glucosamine(2-) + Undecaprenyl-diphospho-N-acetylmuramoyl-L-alanyl-D-glutamyl-meso-2,6-diaminopimeloyl-D-alanyl-D-alanine -> proton + Undecaprenyl-diphospho-N-acetylmuramoyl-(N-acetylglucosamine)-L-ala-D-glu-meso-2,6-diaminopimeloyl-D-ala-D-ala + UDP  (cytosol)
   Genes: g.242258.CDS.343 or g.242258.CDS.924 or g.242258.CDS.316

24. glutamine synthetase (uaagmda) (GLNSP3), EC 6.3.1.2
   ATP + Ammonium + Undecaprenyl-diphospho-N-acetylmuramoyl-(N-acetylglucosamine)-L-ala-D-glu-meso-2,6-diaminopimeloyl-D-ala-D-ala -> ADP + proton + hydrogenphosphate + Undecaprenyl-diphospho-N-acetylmuramoyl-(N-acetylglucosamine)-L-alanyl-D-glutaminyl-meso-2,6-diaminopimeloyl-D-alanyl-D-alanine  (cytosol)
   Genes: g.242258.CDS.2498

25. Peptidoglycan subunit synthesis (PEPGLY)
   Peptidoglycan polymer (n-1 subunits) + proton + Undecaprenyl-diphospho-N-acetylmuramoyl-(N-acetylglucosamine)-L-ala-D-glu-meso-2,6-diaminopimeloyl-D-ala-D-ala -> Peptidoglycan polymer (n subunits) + carbon dioxide + Undecaprenyl diphosphate  (cytosol)
   Genes: g.242258.CDS.1490

26. undecaprenyl-diphosphatase (UDCPDP)
   Water + Undecaprenyl diphosphate -> proton + hydrogenphosphate + Undecaprenyl phosphate  (cytosol)
   Genes: g.242258.CDS.243

27. UDP-N-acetylglucosamine:undecaprenylphosphate N-acetylglucosamine -1-phosphate transferase (ACGAMT)
   UDP-N-acetyl-alpha-D-glucosamine(2-) + Undecaprenyl phosphate -> UMP + Undecaprenyl diphospho N-acetyl-glucosamine  (cytosol)
   Genes: g.242258.CDS.562

28. phospho-N-acetylmuramoyl-pentapeptide-transferase (gamma-glutamate) (PAPPT2), EC 2.7.8.13
   UDP-N-acetylmuramoyl-L-alanyl-gamma-D-glutamyl-L-lysyl-D-alanyl-D-alanine + Undecaprenyl phosphate -> Undecaprenyl-diphospho-N-acetylmuramoyl-L-alanyl-gamma-D-glutamyl-L-lysyl-D-alanyl-D-alanine + UMP  (cytosol)
   Genes: g.242258.CDS.856

29. UDP-N-acetylglucosamine-N-acetylmuramyl-(pentapeptide)pyrophosphoryl-undecaprenol N-acetylglucosamine transferase (UAGPT2), EC 2.4.1.227
   Undecaprenyl-diphospho-N-acetylmuramoyl-L-alanyl-gamma-D-glutamyl-L-lysyl-D-alanyl-D-alanine + UDP-N-acetyl-alpha-D-glucosamine(2-) -> proton + Undecaprenyl-diphospho-N-acetylmuramoyl-(N-acetylglucosamine)-L-alanyl-gamma-D-glutamyl-L-lysyl-D-alanyl-D-alanine + UDP  (cytosol)
   Genes: g.242258.CDS.316 or g.242258.CDS.924 or g.242258.CDS.343

30. glutamine synthetase (uaaGgla) (GLNSP2), EC 6.3.1.2, 6.3.5.-
   ATP + Ammonium + Undecaprenyl-diphospho-N-acetylmuramoyl-(N-acetylglucosamine)-L-alanyl-gamma-D-glutamyl-L-lysyl-D-alanyl-D-alanine -> ADP + proton + hydrogenphosphate + Undecaprenyl-diphospho-N-acetylmuramoyl-(N-acetylglucosamine)-L-alanyl-D-isoglutaminyl-L-lysyl-D-alanyl-D-alanine  (cytosol)
   Genes: g.242258.CDS.2498

31. Undecaprenyl diphosphate synthase (UDCPDPS), EC 2.5.1, 2.5.1.31, 2.5.1.
   Farnesyl diphosphate + 8 Isopentenyl diphosphate -> 8 Diphosphate + Undecaprenyl diphosphate  (cytosol)
   Genes: g.242258.CDS.417

Genes: g.242258.CDS.562, g.242258.CDS.2518, g.242258.CDS.856, g.242258.CDS.260, g.242258.CDS.797, g.242258.CDS.2498, g.242258.CDS.1490, g.242258.CDS.949, g.242258.CDS.1920, g.242258.CDS.63, g.242258.CDS.162, g.242258.CDS.112, g.242258.CDS.316, g.242258.CDS.924, g.242258.CDS.343, g.242258.CDS.874, g.242258.CDS.571, g.242258.CDS.1131, g.242258.CDS.243, g.242258.CDS.417, g.242258.CDS.824, g.242258.CDS.501, g.242258.CDS.461